One subsystem of Generated by homology with MetaCyc database (JunGeng/Microbiota-D3), a genome-scale metabolic model of Bifidobacterium adolescentis ATCC 15703: 9 reactions and 9 genes.

- 2-phospho-D-glycerate <-> 3-phospho-D-glycerate in the system. 2,3-bisphosphoglycerate-dependent phosphoglycerate mutase (EC 5.4.2.11), encoded by BAD_RS02010.
- ATP + 3-phospho-D-glycerate <-> ADP + 3-phospho-D-glyceroyl-phosphate in the system. phosphoglycerate kinase;3-phosphoglycerate kinase (EC 2.7.2.3), encoded by BAD_RS04470 or tpiA.
- D-glyceraldehyde 3-phosphate + NAD+ + phosphate <-> 3-phospho-D-glyceroyl-phosphate + NADH + H+ in the system. glyceraldehyde-3-phosphate dehydrogenase;NAD-dependent glyceraldehyde-3-phosphate dehydrogenase;NAD+-dependent glyceraldehyde-3-phosphate dehydrogenase;glyceraldehyde 3-phosphate dehydrogenase (EC 1.2.1.12), encoded by gap.
- beta-D-fructose 1,6-bisphosphate + H2O -> beta-D-fructofuranose 6-phosphate + phosphate in the system. fructose-1,6-bisphosphatase;fructose 1,6-bisphosphatase;fructose-1,6-biphosphate phosphatase (EC 3.1.3.11), encoded by phoA.
- D-glucose-6-phosphate <-> beta-D-fructofuranose 6-phosphate in the system. phosphohexose isomerase;phosphoglucose isomerase;glucose-6-phosphate isomerase;Glucose-6-phosphate isomerase;glucose 6-phosphate isomerase (EC 5.3.1.9), encoded by pgi.
- beta-D-fructose 1,6-bisphosphate <-> glycerone phosphate + D-glyceraldehyde 3-phosphate in the system. fructose-bisphosphate aldolase;fructose-1,6-bisphosphate aldolase;D-fructose-1,6-bisphosphate D-glyceraldehyde-3-phosphate-lyase (glycerone-phosphate-forming);fructose bisphosphate aldolase;D-fructose 1,6-bisphosphate aldolase (EC 4.1.2.13), encoded by fbaA.
- D-glyceraldehyde 3-phosphate <-> glycerone phosphate in the system. triose phosphate isomerase;D-glyceraldehyde-3-phosphate aldose-ketose-isomerase;triosephosphate isomerase;triose-phosphate isomerase (EC 5.3.1.1), encoded by BAD_RS04470 or tpiA.
- 2-phospho-D-glycerate <-> phosphoenolpyruvate + H2O in the system. enolase;phosphoglycerate enolase;phosphopyruvate hydratase (EC 4.2.1.11), encoded by eno.
- ADP + phosphoenolpyruvate + H+ -> ATP + pyruvate in the system. pyruvate kinase (EC 2.7.1.40), encoded by pyk.

Genes: BAD_RS02010, gap, phoA, fbaA, eno, BAD_RS04470, tpiA, pgi, pyk

Subsystem: glycolysis I (from glucose 6-phosphate)